Terpenoid backbone biosynthesis in Lactiplantibacillus plantarum AY01
Subsystem of Lactobacillus plantarum AY01 (Tjmoutinho/Lactobacillus), a genome-scale metabolic model of Lactiplantibacillus plantarum AY01. It holds 9 reactions and 11 genes.
The model file names no subsystems; reactions are grouped by the subsystem or pathway that their identifiers have in BiGG, VMH, KEGG or MetaCyc, so a group may be only a fragment of its pathway.

1. ATP:(R)-mevalonate 5-phosphotransferase, EC 2.7.1.36
   ATP + Mevalonic acid <=> ADP + H+ + 5-phosphomevalonate  (cytosol)
   Genes: 1358413_._3_._peg_._1735 or 1358413_._3_._peg_._680

2. ATP:(R)-5-phosphomevalonate phosphotransferase, EC 2.7.4.2
   ATP + H+ + 5-phosphomevalonate <=> ADP + 5-diphosphomevalonate  (cytosol)
   Genes: 1358413_._3_._peg_._1733

3. ATP:(R)-5-diphosphomevalonate carboxy-lyase (adding ATP; isopentenyl-diphosphate-forming), EC 4.1.1.33
   ATP + 5-diphosphomevalonate => ADP + Phosphate + CO2 + Isopentenyldiphosphate  (cytosol)
   Genes: 1358413_._3_._peg_._1734

4. trans,trans-Farnesyl-diphosphate:isopentenyl-diphosphate farnesyltranstransferase, EC 2.5.1.29
   Isopentenyldiphosphate + Farnesyldiphosphate => PPi + H+ + Geranylgeranyl diphosphate  (cytosol)
   Genes: (1358413_._3_._peg_._2801 or 1358413_._3_._peg_._882) or 1358413_._3_._peg_._2802

5. Isopentenyl-diphosphate delta3-delta2-isomerase, EC 5.3.3.2
   Isopentenyldiphosphate <=> DMAPP  (cytosol)
   Genes: 1358413_._3_._peg_._1732

6. Dimethylallyl-diphosphate:isopentenyl-diphosphate, EC 2.5.1.1
   Isopentenyldiphosphate + DMAPP => PPi + H+ + Geranyldiphosphate  (cytosol)
   Genes: 1358413_._3_._peg_._1942

7. Geranyl-diphosphate:isopentenyl-diphosphate geranyltrans-transferase, EC 2.5.1.10
   Isopentenyldiphosphate + Geranyldiphosphate => PPi + H+ + Farnesyldiphosphate  (cytosol)
   Genes: 1358413_._3_._peg_._1942 or 1358413_._3_._peg_._1942

8. Undecaprenyl diphosphate synthase, EC 2.5.1.31
   8 Isopentenyldiphosphate + Farnesyldiphosphate <=> 8 PPi + 8 H+ + Bactoprenyl diphosphate  (cytosol)
   Genes: 1358413_._3_._peg_._1018

9. (R)-Mevalonate:NAD+ oxidoreductase (CoA-acetylating), EC 1.1.1.88
   2 NAD + CoA + Mevalonic acid <=> 2 NADH + 2 H+ + HMG-CoA  (cytosol)
   Genes: 1358413_._3_._peg_._2203

Genes: 1358413_._3_._peg_._2801, 1358413_._3_._peg_._882, 1358413_._3_._peg_._2802, 1358413_._3_._peg_._1732, 1358413_._3_._peg_._1734, 1358413_._3_._peg_._1735, 1358413_._3_._peg_._680, 1358413_._3_._peg_._2203, 1358413_._3_._peg_._1942, 1358413_._3_._peg_._1733, 1358413_._3_._peg_._1018